Cardiolipin Biosynthesis CL(i-12:0/14:0/i-18:0/i-18:0) (SMP0310357)

Organism: Mus musculus
Category: Metabolite Pathway / Metabolic

Description
Cardiolipin (CL) is an important component of the inner mitochondrial membrane where it constitutes about 20% of the total lipid composition. It is essential for the optimal function of numerous enzymes that are involved in mitochondrial energy metabolism (Wikipedia). Cardiolipin biosynthesis occurs mainly in the mitochondria, but there also exists an alternative synthesis route for CDP-diacylglycerol that takes place in the endoplasmic reticulum. This second route may supplement this pathway. All membrane-localized enzymes are coloured dark green in the image. First, dihydroxyacetone phosphate (or glycerone phosphate) from glycolysis is used by the cytosolic enzyme glycerol-3-phosphate dehydrogenase [NAD(+)] to synthesize sn-glycerol 3-phosphate. Second, the mitochondrial outer membrane enzyme glycerol-3-phosphate acyltransferase esterifies an acyl-group to the sn-1 position of sn-glycerol 3-phosphate to form 1-acyl-sn-glycerol 3-phosphate (lysophosphatidic acid or LPA). Third, the enzyme 1-acyl-sn-glycerol-3-phosphate acyltransferase converts LPA into phosphatidic acid (PA or 1,2-diacyl-sn-glycerol 3-phosphate) by esterifying an acyl-group to the sn-2 position of the glycerol backbone. PA is then transferred to the inner mitochondrial membrane to continue cardiolipin synthesis. Fourth, magnesium-dependent phosphatidate cytidylyltransferase catalyzes the conversion of PA into CDP-diacylglycerol. Fifth, CDP-diacylglycerol--glycerol-3-phosphate 3-phosphatidyltransferase synthesizes phosphatidylglycerophosphate (PGP). Sixth, phosphatidylglycerophosphatase and protein-tyrosine phosphatase dephosphorylates PGP to form phosphatidylglycerol (PG). Last, cardiolipin synthase catalyzes the synthesis of cardiolipin by transferring a phosphatidyl group from a second CDP-diacylglycerol to PG. It requires a divalent metal cation cofactor.

Proteins
Glycerol-3-phosphate dehydrogenase [NAD(+)], cytoplasmic (Gpd1, P13707); Glycerol-3-phosphate dehydrogenase [NAD(+)], cytoplasmic (Gpd1, Q5DTS5); 1-Acyl-sn-glycerol-3-phosphate acyltransferase epsilon (Agpat5, Q9D1E8); 1-acyl-sn-glycerol-3-phosphate acyltransferase epsilon (Agpat5, Q8CGN6); Phosphatidate cytidylyltransferase 2 (Cds2, Q99L43); Phosphatidate cytidylyltransferase 2 (Cds2, Q6NSU1); CDP-diacylglycerol--glycerol-3-phosphate 3-phosphatidyltransferase, mitochondrial (Pgs1, Q8BHF7); CDP-diacylglycerol--glycerol-3-phosphate 3-phosphatidyltransferase, mitochondrial (Pgs1, Q8R4R7); Phosphatidylglycerophosphatase and protein-tyrosine phosphatase 1 (Ptpmt1, Q66GT5); Phosphatidylglycerophosphatase and protein-tyrosine phosphatase 1 (Ptpmt1, Q9D622); Glycerol-3-phosphate acyltransferase; Cardiolipin synthase

Genes in the diagram
Gpam, Crls1

Metabolites
CDP-DG(i-18:0/i-18:0); Coenzyme A; Cytidine monophosphate; Cytidine triphosphate; Dihydroxyacetone phosphate; Glycerol 3-phosphate; Hydrogen Ion; Isododecanoyl-CoA; LysoPA(i-12:0/0:0); NAD; NADH; PG(16:0/16:0); Phosphate; Pyrophosphate; Tetradecanoyl-CoA ; Water

Reactions among these elements
1. Dihydroxyacetone phosphate + NADH => Glycerol 3-phosphate + NAD; catalysed by Glycerol-3-phosphate dehydrogenase [NAD(+)], cytoplasmic (Gpd1)
2. Isododecanoyl-CoA + Glycerol 3-phosphate => Coenzyme A + LysoPA(i-12:0/0:0); catalysed by Glycerol-3-phosphate acyltransferase

References
PMID 3027100, PMID 3755721, PMID 3015943, PMID 1721057, PMID 16682971, PMID 16141072